Pathway: Base excision repair - Synechococcus sp. KORDI-49
KEGG pathway synr03410
Organism: Synechococcus sp. KORDI-49 (Prokaryotes > Bacteria > Cyanobacteriota > Synechococcus)
Projected from a reference pathway through KEGG orthologs, so not all of it need apply to this organism.
Class: Genetic Information Processing > Replication and repair

Genes
KR49_01490: endonuclease III [K10773; EC 3.2.2.-, 4.2.99.18]
KR49_09500: adenine glycosylase [K03575; EC 3.2.2.31]
KR49_10440: 3-methyladenine DNA glycosylase [K03652; EC 3.2.2.21]
KR49_11515: formamidopyrimidine-DNA glycosylase [K10563; EC 3.2.2.23, 4.2.99.18]
KR49_02490: hypothetical protein [K21929; EC 3.2.2.27]
KR49_12390: exonuclease III [K01142; EC 3.1.11.2]
KR49_05040: DNA polymerase I [K02335; EC 2.7.7.7]
KR49_02315: hypothetical protein [K07462; EC 3.1.-.-]
KR49_08265: DNA ligase [K01972; EC 6.5.1.2]
